Path2Models BMID000000140741: Cysteine and methionine metabolism
Organism: Dehalococcoides sp. (strain CBDB1)
17 reactions and 22 genes.
The model assigns no subsystems; reactions are grouped by the KEGG pathway of their KEGG reaction, so a group may be only a fragment of its pathway. Arrows are two-way because the pipeline did not curate directions.

1. ATP:L-aspartate 4-phosphotransferase, EC 2.7.2.4
   ATP + L-aspartate(1-) <=> 4-phosphonato-L-aspartic acid(2-) + ADP  (intracellular)
   Genes: cbdb_A1731 or MetaCyc_GJXW_1501_MONOMER

2. L-Aspartate-4-semialdehyde:NADP+ oxidoreductase (phosphorylating), EC 1.2.1.11
   H(+) + 4-phosphonato-L-aspartic acid(2-) + NADPH <=> L-aspartate 4-semialdehyde + NADP(+) + phosphate  (intracellular)
   Genes: cbdb_A934 or MetaCyc_GJXW_810_MONOMER

3. L-Homoserine:NAD+ oxidoreductase, EC 1.1.1.3
   H(+) + NADH(2-) + L-aspartate 4-semialdehyde <=> L-homoserine zwitterion + NAD(+)  (intracellular)
   Genes: cbdb_A1123

4. L-homoserine:NADP+ oxidoreductase, EC 1.1.1.3
   H(+) + L-aspartate 4-semialdehyde + NADPH <=> L-homoserine zwitterion + NADP(+)  (intracellular)
   Genes: cbdb_A1123 or MetaCyc_GJXW_975_MONOMER

5. 5-Methylthio-5-deoxy-D-ribose-1-phosphate ketol-isomerase, EC 5.3.1.23
   S-methyl-5-thio-alpha-D-ribose 1-phosphate(2-) <=> S-methyl-5-thio-D-ribulose 1-phosphate(2-)  (intracellular)
   Genes: cbdb_A484 or MetaCyc_GJXW_411_MONOMER

6. S-methyl-5-thio-D-ribulose-1-phosphate hydro-lyase, EC 4.2.1.109
   H2O + 5-(methylsulfanyl)-2,3-dioxopentyl phosphate(2-) <=> S-methyl-5-thio-D-ribulose 1-phosphate(2-)  (intracellular)
   Genes: MetaCyc_GJXW_631_MONOMER

7. S-methyl-5'-thioadenosine:phosphate S-methyl-5-thio-alpha-D-ribosyl-transferase, EC 2.4.2.28
   adenine + S-methyl-5-thio-alpha-D-ribose 1-phosphate(2-) <=> 5'-S-methyl-5'-thioadenosine + phosphate  (intracellular)
   Genes: cbdb_A482 or MetaCyc_GJXW_410_MONOMER

8. S-Adenosyl-L-homocysteine hydrolase, EC 3.3.1.1
   S-adenosyl-L-homocysteine + H2O <=> homocysteine zwitterion + adenosine  (intracellular)
   Genes: cbdb_A477 or MetaCyc_GJXW_406_MONOMER

9. 5-Methyltetrahydrofolate:L-homocysteine S-methyltransferase, EC 2.1.1.13, 2.1.1.14
   L-methionine zwitterion + (6S)-5,6,7,8-tetrahydrofolate <=> homocysteine zwitterion + 5-methyltetrahydrofolate(2-)  (intracellular)

10. O3-acetyl-L-serine:hydrogen-sulfide 2-amino-2-carboxyethyltransferase, EC 2.5.1.47, 2.5.1.49, 2.5.1.65, 4.2.99.8
   acetate + L-cysteine zwitterion <=> O-acetyl-L-serine zwitterion + hydrogen sulfide  (intracellular)
   Genes: cbdb_A1063 or MetaCyc_GJXW_923_MONOMER

11. acetyl-CoA:L-serine O-acetyltransferase, EC 2.3.1.30
   CoA + O-acetyl-L-serine zwitterion <=> acetyl-CoA(4-) + L-serine  (intracellular)
   Genes: cbdb_A1678 or MetaCyc_GJXW_1456_MONOMER

12. O3-Acetyl-L-serine acetate-lyase (adding hydrogen sulfide), EC 2.5.1.47, 2.5.1.48
   H(+) + S-sulfo-L-cysteine + acetate <=> trioxidosulfanidosulfate(1-) + O-acetyl-L-serine zwitterion  (intracellular)
   Genes: MetaCyc_GJXW_923_MONOMER

13. N-Formyl-L-methionine amidohydrolase, EC 3.5.1.31
   H2O + N-formyl-L-methioninate <=> formate + L-methionine zwitterion  (intracellular)
   Genes: MetaCyc_GJXW_632_MONOMER

14. 1,2-dihydroxy-5-(methylthio)pent-1-en-3-one:oxygen oxidoreductase (formate-forming), EC 1.13.11.54
   H(+) + 4-methylthio-2-oxobutanoate + formate <=> dioxygen + 1,2-dihydroxy-3-keto-5-methylthiopentene  (intracellular)

15. 2-hydroxy-5-(methylthio)-3-oxopent-1-enyl phosphate phosphohydrolase, EC 3.1.3.77, 3.1.3.87
   H2O + 5-(methylsulfanyl)-2,3-dioxopentyl phosphate(2-) <=> H(+) + 1,2-dihydroxy-3-keto-5-methylthiopentene + phosphate  (intracellular)
   Genes: MetaCyc_GJXW_631_MONOMER

16. ATP:L-methionine S-adenosyltransferase, EC 2.5.1.6
   H2O + ATP + L-methionine zwitterion <=> diphosphate(3-) + S-adenosyl-L-methionine + phosphate  (intracellular)
   Genes: cbdb_A476 or MetaCyc_GJXW_405_MONOMER

17. L-cysteate:2-oxoglutarate aminotransferase, EC 2.6.1.1
   2-oxoglutarate + L-cysteate(1-) <=> 3-sulfonatopyruvate(2-) + L-glutamate  (intracellular)
   Genes: MetaCyc_GJXW_611_MONOMER or MetaCyc_GJXW_1107_MONOMER